A KEGG organism pathway
Organism: Staphylococcus aureus subsp. aureus VC40 (Prokaryotes > Bacteria > Bacilli > Staphylococcus)
Derived from the reference map by orthology, which does not show that the pathway is active here.

Genes:
- SAVC_06515: endonuclease III [K10773; EC 3.2.2.-, 4.2.99.18]
- SAVC_02490: uracil-DNA glycosylase [K03648; EC 3.2.2.27]
- SAVC_08595: A/G-specific adenine glycosylase [K03575; EC 3.2.2.31]
- SAVC_10580: putative 3-methyladenine DNA glycosylase [K03652; EC 3.2.2.21]
- SAVC_07650: formamidopyrimidine-DNA glycosylase [K10563; EC 3.2.2.23, 4.2.99.18]
- SAVC_07535: DNA-3-methyladenine glycosidase [K01246; EC 3.2.2.20]
- SAVC_07035: endonuclease IV [K01151; EC 3.1.21.2]
- SAVC_07655: DNA polymerase I [K02335; EC 2.7.7.7]
- SAVC_07425: single-stranded-DNA-specific exonuclease RecJ [K07462; EC 3.1.-.-]
- SAVC_08780: DNA ligase [K01972; EC 6.5.1.2]

Name of this pathway: Base excision repair - Staphylococcus aureus subsp. aureus VC40
KEGG pathway suv03410
Class: Genetic Information Processing > Replication and repair

Base excision repair (BER) is the predominant DNA damage repair pathway for the processing of small base lesions, derived from oxidation and alkylation damages. BER is normally defined as DNA repair initiated by lesion-specific DNA glycosylases and completed by either of the two sub-pathways: short-patch BER where only one nucleotide is replaced and long-patch BER where 2-13 nucleotides are replaced. Each sub-pathway of BER relies on the formation of protein complexes that assemble at the site of the DNA lesion and facilitate repair in a coordinated fashion. This process of complex formation appears to provide an increase in specificity and efficiency to the BER pathway, thereby facilitating the maintenance of genome integrity by preventing the accumulation of highly toxic repair intermediates.
